Galactolipids metabolism in an organism or community that the file does not name
Subsystem of bg11-EX_photon_e:478.046-treatment_3h_34.5Context_Model (extrevaro/e-merlin), a genome-scale metabolic model of an organism or community that the file does not name. It holds 23 reactions and 2 genes.
The model file names no subsystems; reactions are grouped by the subsystem or pathway that their identifiers have in BiGG, VMH, KEGG or MetaCyc, so a group may be only a fragment of its pathway.

- UDPgalactose + 1,2-Diacyl-sn-glycerol (dihexadecanoyl, n-C16:0) => H+ + 1,2-Diacyl-3-beta-D-galactosyl-sn-glycerol (n-C16) + UDP C9H11N2O12P2 in the cytosol. UDPgalactose 1,2-diacylglycerol 3-beta-D-galactosyltransferase (n-C16 0), encoded by SGL_RS09310.
- UDPgalactose + 1,2-Diacyl-3-beta-D-galactosyl-sn-glycerol (n-C16) => Digalactosyl-diacylglycerol(n-C16) + UDP C9H11N2O12P2 in the cytosol. Digalactosyldiacylglycerol synthase (n-C16 0), encoded by SGL_RS09310.
- UDPgalactose + 1,2-Diacyl-sn-glycerol (dihexadec-9-enoyl, n-C16:1) => H+ + UDP C9H11N2O12P2 + 1,2-Diacyl-3-beta-D-galactosyl-sn-glycerol (n-C16 1) in the cytosol. UDPgalactose 1,2-diacylglycerol 3-beta-D-galactosyltransferase (n-C16 1), encoded by SGL_RS09310.
- UDPgalactose + 1,2-Diacyl-3-beta-D-galactosyl-sn-glycerol (n-C16 1) => Digalactosyl-diacylglycerol(n-C16 1) + UDP C9H11N2O12P2 in the cytosol. Digalactosyldiacylglycerol synthase (n-C16 1), encoded by SGL_RS09310.
- UDPgalactose + 1,2-Diacyl-sn-glycerol (dioctadecanoyl, n-C18:0) => H+ + 1,2-Diacyl-3-beta-D-galactosyl-sn-glycerol (n-C18 0) + UDP C9H11N2O12P2 in the cytosol. UDPgalactose 1,2-diacylglycerol 3-beta-D-galactosyltransferase (n-C18 0), encoded by SGL_RS09310.
- 1,2-Diacyl-3-beta-D-galactosyl-sn-glycerol (n-C18 0) + UDPgalactose => Digalactosyl-diacylglycerol(n-C18 0) + UDP C9H11N2O12P2 in the cytosol. Digalactosyldiacylglycerol synthase (n-C18 0), encoded by SGL_RS09310.
- UDPgalactose + 1,2-Diacyl-sn-glycerol (dioctadec-11-enoyl, n-C18:1) => H+ + 1,2-Diacyl-3-beta-D-galactosyl-sn-glycerol (n-C18 1) + UDP C9H11N2O12P2 in the cytosol. UDPgalactose 1,2-diacylglycerol 3-beta-D-galactosyltransferase (n-C18 1), encoded by SGL_RS09310.
- 1,2-Diacyl-3-beta-D-galactosyl-sn-glycerol (n-C18 1) + UDPgalactose => Digalactosyl-diacylglycerol(n-C18 1) + UDP C9H11N2O12P2 in the cytosol. Digalactosyldiacylglycerol synthase (n-C18 1), encoded by SGL_RS09310.
- H2O + 1,2-dioctadec-9-enoyl-sn-glycerol 3-phosphate => Phosphate + 1,2-Diacyl-sn-glycerol (dioctadec-9-enoyl, n-C18 1) in the cytosol. Phosphatidate phosphatase (n-C18 1), encoded by SGL_RS14980.
- UDPgalactose + 1,2-Diacyl-sn-glycerol (dioctadec-9-enoyl, n-C18 1) => H+ + 1,2-Diacyl-3-beta-D-galactosyl-sn-glycerol (n-C18 1) + UDP C9H11N2O12P2 in the cytosol. UDPgalactose 1,2-diacylglycerol 3-beta-D-galactosyltransferase (n-C18 1), encoded by SGL_RS09310.
- 1,2-Diacyl-3-beta-D-galactosyl-sn-glycerol (n-C18 1) + UDPgalactose => Digalactosyl-diacylglycerol(n-C18 1) + UDP C9H11N2O12P2 in the cytosol. Digalactosyldiacylglycerol synthase (n-C18 1), encoded by SGL_RS09310.
- H2O + 1,2-dioctadec-9-12-dienoyl-sn-glycerol 3-phosphate => Phosphate + 1,2-Diacyl-sn-glycerol (dioctadec-9-12-dienoyl, n-C18 2) in the cytosol. Phosphatidate phosphatase (n-C18 2), encoded by SGL_RS14980.
- UDPgalactose + 1,2-Diacyl-sn-glycerol (dioctadec-9-12-dienoyl, n-C18 2) => H+ + 1,2-Diacyl-3-beta-D-galactosyl-sn-glycerol (n-C18 2) + UDP C9H11N2O12P2 in the cytosol. UDPgalactose 1,2-diacylglycerol 3-beta-D-galactosyltransferase (n-C18 2), encoded by SGL_RS09310.
- 1,2-Diacyl-3-beta-D-galactosyl-sn-glycerol (n-C18 2) + UDPgalactose => Digalactosyl-diacylglycerol(n-C18 2) + UDP C9H11N2O12P2 in the cytosol. Digalactosyldiacylglycerol synthase (n-C18 2), encoded by SGL_RS09310.
- H2O + 1,2-dioctadec-6-9-12-trienoyl-sn-glycerol 3-phosphate => Phosphate + 1,2-Diacyl-sn-glycerol (dioctadec-6-9-12-trienoyl, n-C18 3) in the cytosol. Phosphatidate phosphatase (n-C18 3), encoded by SGL_RS14980.
- UDPgalactose + 1,2-Diacyl-sn-glycerol (dioctadec-6-9-12-trienoyl, n-C18 3) => H+ + 1,2-Diacyl-3-beta-D-galactosyl-sn-glycerol (n-C18 3) + UDP C9H11N2O12P2 in the cytosol. UDPgalactose 1,2-diacylglycerol 3-beta-D-galactosyltransferase (n-C18 3), encoded by SGL_RS09310.
- 1,2-Diacyl-3-beta-D-galactosyl-sn-glycerol (n-C18 3) + UDPgalactose => Digalactosyl-diacylglycerol(n-C18 3) + UDP C9H11N2O12P2 in the cytosol. Digalactosyldiacylglycerol synthase (n-C18 3), encoded by SGL_RS09310.
- H2O + 1,2-dioctadec-9-12-15-trienoyl-sn-glycerol 3-phosphate => Phosphate + 1,2-Diacyl-sn-glycerol (dioctadec-9-12-15-trienoyl, n-C18 3) in the cytosol. Phosphatidate phosphatase (n-C18 3), encoded by SGL_RS14980.
- UDPgalactose + 1,2-Diacyl-sn-glycerol (dioctadec-9-12-15-trienoyl, n-C18 3) => H+ + 1,2-Diacyl-3-beta-D-galactosyl-sn-glycerol (n-C18 3) + UDP C9H11N2O12P2 in the cytosol. UDPgalactose 1,2-diacylglycerol 3-beta-D-galactosyltransferase (n-C18 3), encoded by SGL_RS09310.
- 1,2-Diacyl-3-beta-D-galactosyl-sn-glycerol (n-C18 3) + UDPgalactose => Digalactosyl-diacylglycerol(n-C18 3) + UDP C9H11N2O12P2 in the cytosol. Digalactosyldiacylglycerol synthase (n-C18 3), encoded by SGL_RS09310.
- H2O + 1,2-dioctadec-6-9-12-15-tetraenoyl-sn-glycerol 3-phosphate => Phosphate + 1,2-Diacyl-sn-glycerol (dioctadec-6-9-12-15-tetraenoyl, n-C18 4) in the cytosol. Phosphatidate phosphatase (n-C18 4), encoded by SGL_RS14980.
- UDPgalactose + 1,2-Diacyl-sn-glycerol (dioctadec-6-9-12-15-tetraenoyl, n-C18 4) => H+ + 1,2-Diacyl-3-beta-D-galactosyl-sn-glycerol (n-C18 4) + UDP C9H11N2O12P2 in the cytosol. UDPgalactose 1,2-diacylglycerol 3-beta-D-galactosyltransferase (n-C18 4), encoded by SGL_RS09310.
- 1,2-Diacyl-3-beta-D-galactosyl-sn-glycerol (n-C18 4) + UDPgalactose => Digalactosyl-diacylglycerol(n-C18 4) + UDP C9H11N2O12P2 in the cytosol. Digalactosyldiacylglycerol synthase (n-C18 4), encoded by SGL_RS09310.